Cardiolipin Biosynthesis CL(8:0/13:0/13:0/a-13:0) (SMP0305420)

Organism: Mus musculus
Category: Metabolite Pathway / Metabolic

Summary
Cardiolipin (CL) is an important component of the inner mitochondrial membrane where it constitutes about 20% of the total lipid composition. It is essential for the optimal function of numerous enzymes that are involved in mitochondrial energy metabolism (Wikipedia). Cardiolipin biosynthesis occurs mainly in the mitochondria, but there also exists an alternative synthesis route for CDP-diacylglycerol that takes place in the endoplasmic reticulum. This second route may supplement this pathway. All membrane-localized enzymes are coloured dark green in the image. First, dihydroxyacetone phosphate (or glycerone phosphate) from glycolysis is used by the cytosolic enzyme glycerol-3-phosphate dehydrogenase [NAD(+)] to synthesize sn-glycerol 3-phosphate. Second, the mitochondrial outer membrane enzyme glycerol-3-phosphate acyltransferase esterifies an acyl-group to the sn-1 position of sn-glycerol 3-phosphate to form 1-acyl-sn-glycerol 3-phosphate (lysophosphatidic acid or LPA). Third, the enzyme 1-acyl-sn-glycerol-3-phosphate acyltransferase converts LPA into phosphatidic acid (PA or 1,2-diacyl-sn-glycerol 3-phosphate) by esterifying an acyl-group to the sn-2 position of the glycerol backbone. PA is then transferred to the inner mitochondrial membrane to continue cardiolipin synthesis. Fourth, magnesium-dependent phosphatidate cytidylyltransferase catalyzes the conversion of PA into CDP-diacylglycerol. Fifth, CDP-diacylglycerol--glycerol-3-phosphate 3-phosphatidyltransferase synthesizes phosphatidylglycerophosphate (PGP). Sixth, phosphatidylglycerophosphatase and protein-tyrosine phosphatase dephosphorylates PGP to form phosphatidylglycerol (PG). Last, cardiolipin synthase catalyzes the synthesis of cardiolipin by transferring a phosphatidyl group from a second CDP-diacylglycerol to PG. It requires a divalent metal cation cofactor.

Proteins
Glycerol-3-phosphate dehydrogenase [NAD(+)], cytoplasmic (Gpd1, P13707); Glycerol-3-phosphate dehydrogenase [NAD(+)], cytoplasmic (Gpd1, Q5DTS5); 1-Acyl-sn-glycerol-3-phosphate acyltransferase epsilon (Agpat5, Q9D1E8); 1-acyl-sn-glycerol-3-phosphate acyltransferase epsilon (Agpat5, Q8CGN6); Phosphatidate cytidylyltransferase 2 (Cds2, Q99L43); Phosphatidate cytidylyltransferase 2 (Cds2, Q6NSU1); CDP-diacylglycerol--glycerol-3-phosphate 3-phosphatidyltransferase, mitochondrial (Pgs1, Q8BHF7); CDP-diacylglycerol--glycerol-3-phosphate 3-phosphatidyltransferase, mitochondrial (Pgs1, Q8R4R7); Phosphatidylglycerophosphatase and protein-tyrosine phosphatase 1 (Ptpmt1, Q66GT5); Phosphatidylglycerophosphatase and protein-tyrosine phosphatase 1 (Ptpmt1, Q9D622); Glycerol-3-phosphate acyltransferase; Cardiolipin synthase

Genes in the diagram
Gpam, Crls1

Metabolites
Coenzyme A; Cytidine monophosphate; Cytidine triphosphate; Dihydroxyacetone phosphate; Glycerol 3-phosphate; Hydrogen Ion; LysoPA(8:0/0:0); NAD; NADH; Octanoyl-CoA; PA(8:0/13:0); PG(16:0/16:0); Phosphate; Pyrophosphate; Tridecanoyl-CoA; Water

Reactions among these elements
1. Dihydroxyacetone phosphate + NADH => Glycerol 3-phosphate + NAD; enzyme: Glycerol-3-phosphate dehydrogenase [NAD(+)], cytoplasmic (Gpd1)
2. Octanoyl-CoA + Glycerol 3-phosphate => Coenzyme A + LysoPA(8:0/0:0); enzyme: Glycerol-3-phosphate acyltransferase (Gpam)
3. LysoPA(8:0/0:0) + Tridecanoyl-CoA => Coenzyme A + PA(8:0/13:0); enzyme: 1-Acyl-sn-glycerol-3-phosphate acyltransferase epsilon

References
PMID 3027100, PMID 3755721, PMID 3015943, PMID 1721057, PMID 16682971, PMID 16141072